Pentose and glucuronate interconversions in Gardnerella vaginalis
Subsystem of 2702.524 (emmamglass/bacterialvaginosis_interactions), a genome-scale metabolic model of Gardnerella vaginalis. It holds 7 reactions and 7 genes.
The model file names no subsystems; reactions are grouped by the subsystem or pathway that their identifiers have in BiGG, VMH, KEGG or MetaCyc, so a group may be only a fragment of its pathway.
Identifiers like gvh:HMPREF9231_0746 are KEGG genes, often of other species, which seem to stand in for this genome's matching genes.

reaction | equation | compartment | EC | gene rule | PMID
rxn38117_c: GALU | Glucose-1-phosphate + UTP ⇌ UDP-glucose + PPi | cytosol | 2.7.7.9 | gvh:HMPREF9231_0746 | -
rxn01306_c: 2-Dehydro-3-Deoxy-D-Pentonate Glycolaldehyde-Lyase (Pyruvate-Forming) | 2-Dehydro-3-deoxy-D-xylonate ⇌ Pyruvate + Glycolaldehyde | cytosol | 4.1.2.28 | gvg:HMPREF0421_20691 or est:DN752_12410 | -
rxn15245_c: L-Arabinose aldose-ketose-isomerase | alpha-L-Arabinose ⇌ L-Ribulose | cytosol | 5.3.1.4 | gvh:HMPREF9231_1181 | -
rxn01763_c: ATP:L-ribulose 5-phosphotransferase | ATP + L-Ribulose ⇌ L-ribulose-5-phosphate + ADP + H+ | cytosol | 2.7.1.16 | lpl:lp_3556 | -
rxn04082_c: L-ribulose-5-phosphate 4-epimerase | L-ribulose-5-phosphate ⇌ D-Xylulose5-phosphate | cytosol | 5.1.3.4 | gvg:HMPREF0421_20373 | -
rxn32122_c: Xylulokinase | D-Lyxulose + ATP ⇌ ADP + H+ + D-Xylulose5-phosphate | cytosol | 2.7.1.17 | gvg:HMPREF0421_21244 | -
rxn15219_c: ATP:D-ribulose 5-phosphotransferase | alpha-D-Ribulose + ATP ⇌ ADP + H+ + D-Ribulose5-phosphate | cytosol | 2.7.1.16 | lpl:lp_3556 | -